# Cardiolipin Biosynthesis CL(a-13:0/i-19:0/i-16:0/18:2(9Z,11Z))[rac] (SMP0576574)

Organism: Bos taurus
Category: Metabolite Pathway / Metabolic
Propagated by homology from SMP0468100

## Summary
Cardiolipin (CL) is an important component of the inner mitochondrial membrane where it constitutes about 20% of the total lipid composition. It is essential for the optimal function of numerous enzymes that are involved in mitochondrial energy metabolism (Wikipedia). Cardiolipin biosynthesis occurs mainly in the mitochondria, but there also exists an alternative synthesis route for CDP-diacylglycerol that takes place in the endoplasmic reticulum. This second route may supplement this pathway. All membrane-localized enzymes are coloured dark green in the image. First, dihydroxyacetone phosphate (or glycerone phosphate) from glycolysis is used by the cytosolic enzyme glycerol-3-phosphate dehydrogenase [NAD(+)] to synthesize sn-glycerol 3-phosphate. Second, the mitochondrial outer membrane enzyme glycerol-3-phosphate acyltransferase esterifies an acyl-group to the sn-1 position of sn-glycerol 3-phosphate to form 1-acyl-sn-glycerol 3-phosphate (lysophosphatidic acid or LPA). Third, the enzyme 1-acyl-sn-glycerol-3-phosphate acyltransferase converts LPA into phosphatidic acid (PA or 1,2-diacyl-sn-glycerol 3-phosphate) by esterifying an acyl-group to the sn-2 position of the glycerol backbone. PA is then transferred to the inner mitochondrial membrane to continue cardiolipin synthesis. Fourth, magnesium-dependent phosphatidate cytidylyltransferase catalyzes the conversion of PA into CDP-diacylglycerol. Fifth, CDP-diacylglycerol--glycerol-3-phosphate 3-phosphatidyltransferase synthesizes phosphatidylglycerophosphate (PGP). Sixth, phosphatidylglycerophosphatase and protein-tyrosine phosphatase dephosphorylates PGP to form phosphatidylglycerol (PG). Last, cardiolipin synthase catalyzes the synthesis of cardiolipin by transferring a phosphatidyl group from a second CDP-diacylglycerol to PG. It requires a divalent metal cation cofactor.

## Reactions among these elements
1. Dihydroxyacetone phosphate + NADH => Glycerol 3-phosphate + NAD; enzyme: Glycerol-3-phosphate dehydrogenase [NAD(+)], cytoplasmic (GPD1)
2. Anteisotridecanoyl-CoA + Glycerol 3-phosphate => Coenzyme A + LysoPA(a-13:0/0:0); enzyme: Glycerol-3-phosphate acyltransferase
3. LysoPA(a-13:0/0:0) + Isononadecanoyl-CoA => PA(a-13:0/i-19:0) + Coenzyme A; enzyme: 1-Acyl-sn-glycerol-3-phosphate acyltransferase epsilon
4. Cytidine triphosphate + PA(a-13:0/i-19:0) => Pyrophosphate + CDP-DG(a-13:0/i-19:0); enzyme: Phosphatidate cytidylyltransferase 2
5. CDP-DG(a-13:0/i-19:0) + Glycerol 3-phosphate => PGP(a-13:0/i-19:0) + Cytidine monophosphate; enzyme: CDP-diacylglycerol--glycerol-3-phosphate 3-phosphatidyltransferase, mitochondrial

## Proteins
Glycerol-3-phosphate dehydrogenase [NAD(+)], cytoplasmic (GPD1, Q5EA88); Glycerol-3-phosphate dehydrogenase [NAD(+)], cytoplasmic (GPD1, Q2HJE6); Phosphatidate cytidylyltransferase 2 (CDS2, A0JNC1); CDP-diacylglycerol--glycerol-3-phosphate 3-phosphatidyltransferase, mitochondrial (PGS1, Q2KJ28); Glycerol-3-phosphate acyltransferase; 1-Acyl-sn-glycerol-3-phosphate acyltransferase epsilon; Phosphatidylglycerophosphatase and protein-tyrosine phosphatase 1; Cardiolipin synthase

## Genes in the diagram
GPAM, AGPAT4, PTPMT1, CRLS1

## Metabolites
Anteisotridecanoyl-CoA; CDP-DG(a-13:0/i-19:0); CDP-DG(i-16:0/18:2(9Z,11Z)); Coenzyme A; Cytidine monophosphate; Cytidine triphosphate; Dihydroxyacetone phosphate; Glycerol 3-phosphate; Hydrogen Ion; Isononadecanoyl-CoA; LysoPA(a-13:0/0:0); NAD; NADH; PA(a-13:0/i-19:0); PG(16:0/16:0); PGP(a-13:0/i-19:0); Phosphate; Pyrophosphate; Water

## References
PMID 16305752, PMID 16276094, PMID 19393038